# Nucleotide metabolism - Sordaria macrospora
KEGG pathway smp01232
Organism: Sordaria macrospora (Eukaryotes > Fungi > Ascomycetes > Sordariomycetes)
Genes are placed on KEGG's reference pathway by orthology. The organism may not use every step.
Class: Pathway map

Deoxyribonucleotide biosynthesis, ADP/GDP/CDP/UDP => dATP/dGTP/dCTP/dUTP (module M00053, complete in this genome):
1. ADP => dADP. dADP + Thioredoxin disulfide + H2O <=> Thioredoxin + ADP (R02017, EC 1.17.4.1). Catalysed by ribonucleoside-diphosphate reductase subunit M1: SMAC4_07771 (10810011), putative_un24 (SMAC_07771); ribonucleoside-diphosphate reductase subunit M2: SMAC4_02161 (10808000), SMAC_02161.
2. dADP <=> dATP. ATP + dADP <=> ADP + dATP (R01137, EC 2.7.4.6). Catalysed by nucleoside-diphosphate kinase: SMAC4_04392 (10800991), SMAC_04392.
3. New starting compound: GDP => dGDP. dGDP + Thioredoxin disulfide + H2O <=> GDP + Thioredoxin (R02019, EC 1.17.4.1). Catalysed by ribonucleoside-diphosphate reductase subunit M1: SMAC4_07771, putative_un24; ribonucleoside-diphosphate reductase subunit M2: SMAC4_02161, SMAC_02161.
4. dGDP <=> dGTP. ATP + dGDP <=> ADP + dGTP (R01857, EC 2.7.4.6). Catalysed by nucleoside-diphosphate kinase: SMAC4_04392, SMAC_04392.
5. New starting compound: CDP => dCDP. dCDP + Thioredoxin disulfide + H2O <=> Thioredoxin + CDP (R02024, EC 1.17.4.1). Catalysed by ribonucleoside-diphosphate reductase subunit M1: SMAC4_07771, putative_un24; ribonucleoside-diphosphate reductase subunit M2: SMAC4_02161, SMAC_02161.
6. dCDP <=> dCTP. ATP + dCDP <=> ADP + dCTP (R02326, EC 2.7.4.6). Catalysed by nucleoside-diphosphate kinase: SMAC4_04392, SMAC_04392.
7. New starting compound: UDP <=> dUDP. dUDP + Thioredoxin disulfide + H2O <=> Thioredoxin + UDP (R02018, EC 1.17.4.1). Catalysed by ribonucleoside-diphosphate reductase subunit M1: SMAC4_07771, putative_un24; ribonucleoside-diphosphate reductase subunit M2: SMAC4_02161, SMAC_02161.
8. dUDP <=> dUTP. ATP + dUDP <=> ADP + dUTP (R02331, EC 2.7.4.6). Catalysed by nucleoside-diphosphate kinase: SMAC4_04392, SMAC_04392.

Pyrimidine deoxyribonucleotide biosynthesis, UDP => dTTP (module M00938, complete in this genome):
1. UDP <=> dUDP. Reaction R02018 (SMAC4_07771, putative_un24, SMAC4_02161, SMAC_02161), as in step 7 of module M00053.
2. dUDP <=> dUTP. Reaction R02331 (SMAC4_04392, SMAC_04392), as in step 8 of module M00053.
3. dUTP => dUMP. dUTP + H2O <=> dUMP + Diphosphate (R02100, EC 3.6.1.23). Catalysed by dUTP diphosphatase: SMAC4_04883 (10805007), SMAC_04883.
4. dUMP => dTMP. dUMP + 5,10-Methylenetetrahydrofolate <=> Dihydrofolate + dTMP (R02101, EC 2.1.1.45). Catalysed by thymidylate synthase: SMAC4_05698 (10806065), SMAC_05698.
5. dTMP => dTDP. ATP + dTMP <=> ADP + dTDP (R02094, EC 2.7.4.9). Catalysed by dTMP kinase: SMAC4_09145 (10802504), SMAC_09145.
6. dTDP <=> dTTP. ATP + dTDP <=> ADP + dTTP (R02093, EC 2.7.4.6). Catalysed by nucleoside-diphosphate kinase: SMAC4_04392, SMAC_04392.

Adenine ribonucleotide biosynthesis, IMP => ADP,ATP (module M00049, complete in this genome):
1. IMP => N6-(1,2-Dicarboxyethyl)-AMP. GTP + IMP + L-Aspartate <=> GDP + Orthophosphate + N6-(1,2-Dicarboxyethyl)-AMP (R01135, EC 6.3.4.4). Catalysed by adenylosuccinate synthase: SMAC4_09309 (10802413), SMAC_09309.
2. N6-(1,2-Dicarboxyethyl)-AMP => AMP. N6-(1,2-Dicarboxyethyl)-AMP <=> Fumarate + AMP (R01083, EC 4.3.2.2). Catalysed by adenylosuccinate lyase: SMAC4_05360 (10803845), SMAC_05360.
3. AMP <=> ADP. ATP + AMP <=> 2 ADP (R00127, EC 2.7.4.3). Catalysed by adenylate kinase: SMAC4_02310 (10808203), SMAC_02310; adenylate kinase: SMAC4_04509 (10801105), SMAC_04509. Alternatively: Nucleoside triphosphate + AMP <=> NDP + ADP (R00333, EC 2.7.4.10). Catalysed by nucleoside-triphosphate--adenylate kinase: SMAC4_02934 (10805893), SMAC_02934.
4. ADP <=> ATP. ATP + NDP <=> ADP + Nucleoside triphosphate (R00331, EC 2.7.4.6). Catalysed by nucleoside-diphosphate kinase: SMAC4_04392, SMAC_04392.

Guanine ribonucleotide biosynthesis, IMP => GDP,GTP (module M00050, complete in this genome):
1. IMP => Xanthosine 5'-phosphate. IMP + NAD+ + H2O <=> Xanthosine 5'-phosphate + NADH + H+ (R01130, EC 1.1.1.205). Catalysed by IMP dehydrogenase: SMAC4_02848 (10805809), SMAC_02848.
2. Xanthosine 5'-phosphate => GMP. ATP + Xanthosine 5'-phosphate + Ammonia <=> AMP + Diphosphate + GMP (R01230, EC 6.3.5.2). Catalysed by GMP synthase (glutamine-hydrolysing): SMAC4_09163 (10804888), SMAC_09163. Alternatively: ATP + Xanthosine 5'-phosphate + L-Glutamine + H2O <=> AMP + Diphosphate + GMP + L-Glutamate (R01231, EC 6.3.5.2). Catalysed by GMP synthase (glutamine-hydrolysing): SMAC4_09163, SMAC_09163.
3. GMP <=> GDP. ATP + GMP <=> ADP + GDP (R00332, EC 2.7.4.8). Catalysed by guanylate kinase: SMAC4_01050 (10807666), SMAC_01050.
4. GDP <=> GTP. ATP + GDP <=> ADP + GTP (R00330, EC 2.7.4.6). Catalysed by nucleoside-diphosphate kinase: SMAC4_04392, SMAC_04392.

Pyrimidine ribonucleotide biosynthesis, UMP => UDP/UTP,CDP/CTP (module M00052, complete in this genome):
1. UMP <=> UDP. ATP + UMP <=> ADP + UDP (R00158, EC 2.7.4.14). Catalysed by UMP-CMP kinase: SMAC4_00632 (10809666), SMAC_00632.
2. UDP <=> UTP. ATP + UDP <=> ADP + UTP (R00156, EC 2.7.4.6). Catalysed by nucleoside-diphosphate kinase: SMAC4_04392, SMAC_04392.
3. UTP => CTP. ATP + UTP + Ammonia <=> ADP + Orthophosphate + CTP (R00571, EC 6.3.4.2). Catalysed by CTP synthase: SMAC4_06675 (10805288), SMAC_06675. Alternatively: ATP + UTP + L-Glutamine + H2O <=> ADP + Orthophosphate + CTP + L-Glutamate (R00573, EC 6.3.4.2). Catalysed by CTP synthase: SMAC4_06675, SMAC_06675.
4. CTP <=> CDP. ATP + CDP <=> ADP + CTP (R00570, EC 2.7.4.6). Catalysed by nucleoside-diphosphate kinase: SMAC4_04392, SMAC_04392.

Adenine ribonucleotide degradation, AMP => Urate (module M00958, partly present):
1. AMP => IMP. AMP + H2O <=> IMP + Ammonia (R00181, EC 3.5.4.6). Catalysed by AMP deaminase: SMAC4_00470 (10809507), SMAC_00470.
2. IMP => Inosine. IMP + H2O <=> Inosine + Orthophosphate (R01126, EC 3.1.3.99, 3.1.3.-). Catalysed by IMP and pyridine-specific 5'-nucleotidase: SMAC4_05391 (10804510), SMAC_05391.
3. From the substrate of step 1: AMP => Adenosine. Reaction R00183. No gene is listed for this step.
4. Adenosine => Inosine. Adenosine + H2O <=> Inosine + Ammonia (R01560, EC 3.5.4.4). Catalysed by adenosine deaminase CECR1: SMAC4_07514 (10801800), SMAC4_07113 (10803196), SMAC_07113, SMAC_07514.
5. Inosine <=> Hypoxanthine. Reaction R01863. No gene is listed for this step.
6. Hypoxanthine => Xanthine. Hypoxanthine + NAD+ + H2O <=> Xanthine + NADH + H+ (R01768, EC 1.17.1.4). Catalysed by xanthine dehydrogenase/oxidase: SMAC4_04084 (10804043), SMAC_04084. Alternatively: Hypoxanthine + Oxygen + H2O <=> Xanthine + Hydrogen peroxide (R01769, EC 1.17.3.2). Catalysed by xanthine dehydrogenase/oxidase: SMAC4_04084, SMAC_04084.
7. Xanthine => Urate. Xanthine + NAD+ + H2O <=> Urate + NADH + H+ (R02103, EC 1.17.1.4). Catalysed by xanthine dehydrogenase/oxidase: SMAC4_04084, SMAC_04084. Alternatively: Xanthine + H2O + Oxygen <=> Urate + Hydrogen peroxide (R02107, EC 1.17.3.2). Catalysed by xanthine dehydrogenase/oxidase: SMAC4_04084, SMAC_04084.

Further reactions:
* Guanine => Xanthine. Guanine + H2O <=> Xanthine + Ammonia (R01676, EC 3.5.4.3). Catalysed by guanine deaminase: SMAC4_08917 (10801344), SMAC4_00842 (10807465), SMAC_00842, SMAC_08917.
* ADP => AMP. ADP + H2O <=> AMP + Orthophosphate (R00122, EC 3.6.1.5). Catalysed by Golgi apyrase: SMAC_03806.
* Adenine <=> AMP. AMP + Diphosphate <=> Adenine + 5-Phospho-alpha-D-ribose 1-diphosphate (R00190, EC 2.4.2.7). Catalysed by adenine phosphoribosyltransferase: SMAC4_04987 (10810525), SMAC_04987.
* GDP => GMP. GDP + H2O <=> GMP + Orthophosphate (R00328, EC 3.6.1.5). Catalysed by Golgi apyrase: SMAC_03806.
* dGMP => Deoxyguanosine. dGMP + H2O <=> Deoxyguanosine + Orthophosphate (R01968, EC 3.1.3.89). Catalysed by 5'-deoxynucleotidase: SMAC4_01136 (10807749), SMAC_01136.
* dGMP <=> dGDP. ATP + dGMP <=> ADP + dGDP (R02090, EC 2.7.4.8). Catalysed by guanylate kinase: SMAC4_01050, SMAC_01050.
* CDP => CMP. CDP + H2O <=> CMP + Orthophosphate (R00514, EC 3.6.1.5). Catalysed by Golgi apyrase: SMAC_03806.
* Cytosine => Uracil. Cytosine + H2O <=> Uracil + Ammonia (R00974, EC 3.5.4.1). Catalysed by cytosine/creatinine deaminase: SMAC4_00363 (10809403), SMAC_00363.
* Uracil => UMP. UMP + Diphosphate <=> Uracil + 5-Phospho-alpha-D-ribose 1-diphosphate (R00966, EC 2.4.2.9). Catalysed by uracil phosphoribosyltransferase: SMAC4_07016 (10807197), SMAC4_00078 (10809131), SMAC_00078, SMAC_07016.
* Uridine => UMP. ATP + Uridine <=> ADP + UMP (R00964, EC 2.7.1.48). Catalysed by uridine kinase: SMAC4_07177 (10804745), SMAC_07177.
* Uridine => UMP. GTP + Uridine <=> GDP + UMP (R00968, EC 2.7.1.48). Catalysed by uridine kinase: SMAC4_07177, SMAC_07177.
* Uridine => Uracil. Uridine + H2O <=> Uracil + D-Ribose (R01080, EC 3.2.2.3). Catalysed by uridine nucleosidase: SMAC4_04953 (10810493), SMAC_04953.
* Cytidine => CMP. ATP + Cytidine <=> ADP + CMP (R00513, EC 2.7.1.48). Catalysed by uridine kinase: SMAC4_07177, SMAC_07177.
* CMP <=> CDP. ATP + CMP <=> ADP + CDP (R00512, EC 2.7.4.14). Catalysed by UMP-CMP kinase: SMAC4_00632, SMAC_00632.
* Cytidine => CMP. GTP + Cytidine <=> GDP + CMP (R00517, EC 2.7.1.48). Catalysed by uridine kinase: SMAC4_07177, SMAC_07177.
* Cytidine => Uridine. Cytidine + H2O <=> Uridine + Ammonia (R01878, EC 3.5.4.5). Catalysed by cytidine deaminase: SMAC4_12837 (90947728).
* dCMP => dUMP. dCMP + H2O <=> dUMP + Ammonia (R01663, EC 3.5.4.12). Catalysed by dCMP deaminase: SMAC4_06538 (10803397), SMAC_06538.
* dUMP => dUDP. ATP + dUMP <=> ADP + dUDP (R02098, EC 2.7.4.9). Catalysed by dTMP kinase: SMAC4_09145, SMAC_09145.
* dUMP => Deoxyuridine. dUMP + H2O <=> Deoxyuridine + Orthophosphate (R02102, EC 3.1.3.89). Catalysed by 5'-deoxynucleotidase: SMAC4_01136, SMAC_01136.
* dCMP => Deoxycytidine. dCMP + H2O <=> Deoxycytidine + Orthophosphate (R01664, EC 3.1.3.89). Catalysed by 5'-deoxynucleotidase: SMAC4_01136, SMAC_01136.
* dCMP <=> dCDP. ATP + dCMP <=> ADP + dCDP (R01665, EC 2.7.4.14). Catalysed by UMP-CMP kinase: SMAC4_00632, SMAC_00632.
* Deoxycytidine => Deoxyuridine. Deoxycytidine + H2O <=> Deoxyuridine + Ammonia (R02485, EC 3.5.4.5). Catalysed by cytidine deaminase: SMAC4_12837.
* dTMP => Thymidine. dTMP + H2O <=> Thymidine + Orthophosphate (R01569, EC 3.1.3.89). Catalysed by 5'-deoxynucleotidase: SMAC4_01136, SMAC_01136.
* dTDP => dTMP. dTDP + H2O <=> dTMP + Orthophosphate (R02092, EC 3.6.1.5). Catalysed by Golgi apyrase: SMAC_03806.
* dTTP => dTDP. dTTP + H2O <=> dTDP + Orthophosphate (R02095, EC 3.6.1.5). Catalysed by Golgi apyrase: SMAC_03806.
* dTTP => dTMP. dTTP + H2O <=> dTMP + Diphosphate (R11323, EC 3.6.1.-). Catalysed by nucleoside triphosphate pyrophosphatase: SMAC4_02861 (10805822), SMAC_02861.
* Adenosine <=> AMP. ATP + Adenosine <=> ADP + AMP (R00185, EC 2.7.1.20). Catalysed by adenosine kinase: SMAC4_08849 (10800934), SMAC_08849.
* ATP => ADP. ATP + H2O <=> ADP + Orthophosphate (R00086, EC 3.6.1.5). Catalysed by Golgi apyrase: SMAC_03806.
* GTP => GDP. GTP + H2O <=> GDP + Orthophosphate (R00335, EC 3.6.1.5). Catalysed by Golgi apyrase: SMAC_03806.
* UTP => UDP. UTP + H2O <=> UDP + Orthophosphate (R00159, EC 3.6.1.5). Catalysed by Golgi apyrase: SMAC_03806.
* UTP => UMP. UTP + H2O <=> UMP + Diphosphate (R00662, EC 3.6.1.-). Catalysed by nucleoside triphosphate pyrophosphatase: SMAC4_02861, SMAC_02861.
* CTP => CMP. CTP + H2O <=> CMP + Diphosphate (R00515, EC 3.6.1.-). Catalysed by nucleoside triphosphate pyrophosphatase: SMAC4_02861, SMAC_02861.
* CTP => CDP. CTP + H2O <=> CDP + Orthophosphate (R00569, EC 3.6.1.5). Catalysed by Golgi apyrase: SMAC_03806.
* XTP => Xanthosine 5'-phosphate. XTP + H2O <=> Xanthosine 5'-phosphate + Diphosphate (R02720, EC 3.6.1.66). Catalysed by XTP/dITP diphosphohydrolase: SMAC4_04510 (10801106), SMAC_04510.
* dIDP <=> dITP. ATP + dIDP <=> ADP + dITP (R03530, EC 2.7.4.6). Catalysed by nucleoside-diphosphate kinase: SMAC4_04392, SMAC_04392.
* dITP => 2'-Deoxyinosine 5'-phosphate. dITP + H2O <=> 2'-Deoxyinosine 5'-phosphate + Diphosphate (R03531, EC 3.6.1.66). Catalysed by XTP/dITP diphosphohydrolase: SMAC4_04510, SMAC_04510.
* 2'-Deoxyinosine 5'-phosphate => Deoxyinosine. 2'-Deoxyinosine 5'-phosphate + H2O <=> Deoxyinosine + Orthophosphate (R12958, EC 3.1.3.89). Catalysed by 5'-deoxynucleotidase: SMAC4_01136, SMAC_01136.
* ITP => IDP. ITP + H2O <=> IDP + Orthophosphate (R00719, EC 3.6.1.5). Catalysed by Golgi apyrase: SMAC_03806.
* IDP <=> ITP. ATP + IDP <=> ADP + ITP (R00722, EC 2.7.4.6). Catalysed by nucleoside-diphosphate kinase: SMAC4_04392, SMAC_04392.
* IDP => IMP. IDP + H2O <=> IMP + Orthophosphate (R00961, EC 3.6.1.5). Catalysed by Golgi apyrase: SMAC_03806.
* dAMP <=> dADP. ATP + dAMP <=> ADP + dADP (R01547, EC 2.7.4.3). Catalysed by adenylate kinase: SMAC4_02310, SMAC_02310; adenylate kinase: SMAC4_04509, SMAC_04509.
* dAMP => Deoxyadenosine. dAMP + H2O <=> Deoxyadenosine + Orthophosphate (R02088, EC 3.1.3.89). Catalysed by 5'-deoxynucleotidase: SMAC4_01136, SMAC_01136.
* Deoxyadenosine => Deoxyinosine. Deoxyadenosine + H2O <=> Deoxyinosine + Ammonia (R02556, EC 3.5.4.4). Catalysed by adenosine deaminase CECR1: SMAC4_07514, SMAC4_07113, SMAC_07113, SMAC_07514.

Modules complete in this genome:
* Adenine ribonucleotide biosynthesis, IMP => ADP,ATP (M00049)
* Guanine ribonucleotide biosynthesis, IMP => GDP,GTP (M00050)
* Pyrimidine ribonucleotide biosynthesis, UMP => UDP/UTP,CDP/CTP (M00052)
* Deoxyribonucleotide biosynthesis, ADP/GDP/CDP/UDP => dATP/dGTP/dCTP/dUTP (M00053)
* Pyrimidine deoxyribonucleotide biosynthesis, UDP => dTTP (M00938)
